Reactions with no subsystem in Clostridium acetobutylicum (part 5 of 6)
Subsystem of all_models_refined (auz107/DS_Lab), a genome-scale metabolic model of Clostridium acetobutylicum. It holds 1203 reactions and 665 genes.

reaction | equation | compartment | EC | gene rule | PMID
8-methyl-3-hydroxy-nonanoyl-ACP <==> h2o + 8-methyl-trans-non-2-enoyl-ACP | 8-methyl-3-hydroxy-nonanoyl-ACP <-> H2O + 8-methyl-trans-non-2-enoyl-ACP | cytosol | - | CAC3571 | -
h + octACP + malACP --> co2 + 3oxdeACP + ACP | H+ + Malonyl-acyl-carrierprotein- + Octanoyl-ACP -> CO2 + ACP + 3-oxodecanoyl-acp | cytosol | - | CAC2008 and CAC3578 or CAC3573 and CAC3578 | -
nadp + 3hdeACP <==> nadph + h + 3oxdeACP | NADP + (R)-3-Hydroxydecanoyl-[acyl-carrier protein] <-> H+ + NADPH + 3-oxodecanoyl-acp | cytosol | - | CAC2626 or CAC3462 or CAC3574 | -
h + ddcaACP + malACP  --> co2 + 3oxtdACP + ACP | H+ + Dodecanoyl-ACP + Malonyl-acyl-carrierprotein- -> CO2 + ACP + 3-oxotetradecanoyl-acp | cytosol | - | - | -
h + decACP + malACP  --> co2 + 3oxddACP + ACP | H+ + Malonyl-acyl-carrierprotein- + Decanoyl-ACP -> CO2 + ACP + 3-oxododecanoyl-acp | cytosol | - | - | -
h + octACP + malACP  --> co2 + 3oxdeACP + ACP | H+ + Malonyl-acyl-carrierprotein- + Octanoyl-ACP -> CO2 + ACP + 3-oxodecanoyl-acp | cytosol | - | - | -
h + hexACP + malACP  --> co2 + 3oxocACP + ACP | H+ + Malonyl-acyl-carrierprotein- + Hexanoyl-ACP -> CO2 + ACP + 3-oxooctanoyl-acp | cytosol | - | - | -
h + malACP + butACP  --> co2 + 3oxhACP + ACP | H+ + Malonyl-acyl-carrierprotein- + Butyryl-ACP -> CO2 + ACP + 3-Oxohexanoyl-[acp] | cytosol | - | - | -
h + malACP + acACP  --> co2 + actACP + ACP | H+ + Malonyl-acyl-carrierprotein- + Acetyl-ACP -> CO2 + ACP + Acetoacetyl-ACP | cytosol | - | - | -
fad + tdcoa  <==> fadh2 + td2coa | FAD + Myristoyl-CoA <-> FADH2 + (2E)-Tetradecenoyl-CoA | cytosol | - | - | -
3htdcoa <==> h2o + td2coa | (S)-3-Hydroxytetradecanoyl-CoA <-> H2O + (2E)-Tetradecenoyl-CoA | cytosol | - | CAC2012 or CAC2016 | -
tdeACP + 1tdec7eg3p --> ACP + pa141 | Tetradecenoyl-ACP + 1-tetradec-7-enoyl-sn-glycerol 3-phosphate -> ACP + 1,2-ditetradec-7-enoyl-sn-glycerol 3-phosphate | cytosol | - | CAC0965 | -
atp + 12dgr141 <==> adp + pa141 | ATP + 1,2-Diacyl-sn-glycerol ditetradec-7-enoyl <-> ADP + 1,2-ditetradec-7-enoyl-sn-glycerol 3-phosphate | cytosol | - | CAC1294 | -
h2o + utp --> ppi + ump | H2O + UTP -> PPi + UMP | cytosol | - | CAC3212 | - Closed in the default model.
atp + udp <==> adp + utp | ATP + UDP <-> UTP + ADP | cytosol | - | - | -
gln-L + chor --> pyr + glu-L + h + anth | L-Glutamine + Chorismate -> Pyruvate + H+ + L-Glutamate + Anthranilate | cytosol | - | CAC3162 and CAC3163 | -
atp + (1) h + leu-L + trnaleu <==> ppi + amp + leutrna | H+ + ATP + L-Leucine + tRNA(Leu) <-> PPi + AMP + L-Leucyl-tRNA | cytosol | - | CAC0646 | -
3ig3p <==> g3p + indole | Indoleglycerol phosphate <-> Glyceraldehyde3-phosphate + indol | cytosol | - | CAC3157 and CAC3158 | -
h2o + nadp + g3p <==> nadph + (2) h + 3pg | NADP + H2O + Glyceraldehyde3-phosphate -> 3-Phosphoglycerate + 2 H+ + NADPH | cytosol | - | CAC3657 | - Closed in the default model.
ser-L + indole <==> h2o + trp-L | L-Serine + indol -> H2O + L-Tryptophan | cytosol | - | CAC3157 and CAC3158 | -
ru5p-D --> for + h + db4p | D-Ribulose5-phosphate -> H+ + Formate + 3-4-dihydroxy-2-butanone4-phosphate | cytosol | - | CAC0592 | -
coa + 2obut <==> for + ppcoa | CoA + 2-Oxobutyrate <-> Formate + Propionyl-CoA | cytosol | - | CAC0980 | -
h2o + Formamidopyrimidine nucleoside triphosphate <==> for + h + 2,5-Diaminopyrimidine nucleoside triphosphate | H2O + Formamidopyrimidine nucleoside triphosphate <-> H+ + Formate + 2,5-Diaminopyrimidine nucleoside triphosphate | cytosol | - | CAC3626 | -
h2o + frmd <==> nh4 + for | H2O + Formamide <-> NH3 + Formate | cytosol | - | - | -
nad + for --> nadh + co2 | NAD + Formate -> NADH + CO2 | cytosol | - | - | -
2,5-Diaminopyrimidine nucleoside triphosphate <==> 2,5-Diamino-6-(5-triphosphoryl-3,4-trihydroxy-2-oxopentyl)- amino-4-oxopyrimidine | 2,5-Diaminopyrimidine nucleoside triphosphate <-> 2,5-Diamino-6-(5'-triphosphoryl-3',4'-trihydroxy-2'-oxopentyl)- amino-4-oxopyrimidine | cytosol | - | CAC3626 | -
2,5-Diamino-6-(5-triphosphoryl-3,4-trihydroxy-2-oxopentyl)- amino-4-oxopyrimidine --> h2o + ahdt | 2,5-Diamino-6-(5'-triphosphoryl-3',4'-trihydroxy-2'-oxopentyl)- amino-4-oxopyrimidine -> H2O + 7,8-Dihydroneopterin 3'-triphosphate | cytosol | - | CAC3626 | -
h2o + ahdt --> ppi  + dhpmp | H2O + 7,8-Dihydroneopterin 3'-triphosphate -> PPi + Dihydroneopterin phosphate | cytosol | - | CAC1003 and CAC1729 and CAC1736 and CAC2137 and CAC2674 and CAC2687 and CAC2828 and CAC3396 and CAC3715 | -
h + pi + dhnpt <==> h2o + dhpmp | H+ + Phosphate + Dihydroneopterin <-> H2O + Dihydroneopterin phosphate | cytosol | - | CAC1003 and CAC1729 and CAC1736 and CAC2137 and CAC2674 and CAC2687 and CAC2828 and CAC3396 and CAC3715 | -
(3) h2o + ahdt --> (3) pi + (3) h + dhnpt | 3 H2O + 7,8-Dihydroneopterin 3'-triphosphate -> 3 H+ + 3 Phosphate + Dihydroneopterin | cytosol | - | CAC2925 | -
dhnpt <==> gcald + 6hmhpt | Dihydroneopterin <-> 6-hydroxymethyl dihydropterin + Glycolaldehyde | cytosol | - | CAC2927 | -
h2o + air <==> (0.5) o2 + pi + (2) h + gcald + 4ahmmp | 2 H+ + Phosphate + 0.5 O2 + Glycolaldehyde + Toxopyrimidine -> H2O + AIR | cytosol | - | CAC3014 | -
h2o + nad + gcald <==> nadh + (2) h + glyclt | NAD + H2O + Glycolaldehyde <-> NADH + 2 H+ + Glycolate | cytosol | - | - | -
nadp + glyclt <==> nadph + glx + h | NADP + Glycolate -> Glyoxalate + H+ + NADPH | cytosol | - | - | - Closed in the default model.
4abz + 6hmhpt <==> h2o + dhpt | ABEE + 6-hydroxymethyl dihydropterin <-> H2O + Dihydropteroate | cytosol | - | CAC2926 | -
atp + 6hmhpt <==> amp + 6hmhptpp | ATP + 6-hydroxymethyl dihydropterin <-> AMP + 2-Amino-4-hydroxy-6-hydroxymethyl-7-8-dihydropteridinediphosphate | cytosol | - | CAC2927 | -
4abz + 6hmhptpp --> ppi + dhpt | ABEE + 2-Amino-4-hydroxy-6-hydroxymethyl-7-8-dihydropteridinediphosphate -> PPi + Dihydropteroate | cytosol | - | CAC2926 | -
ahdt <==> h + pppi + 6pthp | 7,8-Dihydroneopterin 3'-triphosphate <-> H+ + Triphosphate + 6-Pyruvoyltetrahydropterin | cytosol | - | CAC2585 or CAC3624 | -
amp + h + pppi <==> adp + ppi | H+ + AMP + Triphosphate <-> PPi + ADP | cytosol | - | CAC3112 | -
atp + cbi <==> pppi + adocbi | ATP + Cobinamide <-> Adenosyl cobinamide + Triphosphate | cytosol | - | - | -
atp + co1dam <==> pppi + adcobdam | ATP + Cob(I)yrinate diamide <-> Adenosyl cobyrinate diamide + Triphosphate | cytosol | - | - | -
atp + appl + adcobhex <==> adp + pi + h + adocbi | ATP + 1-Aminopropan-2-ol + Adenosylcobyric acid <-> H+ + Phosphate + ADP + Adenosyl cobinamide | cytosol | - | CAC0582 | -
atp + adocbi <==> adp + h + adocbip | ATP + Adenosyl cobinamide <-> H+ + ADP + Adenosyl cobinamide phosphate | cytosol | - | CAC1383 | -
atp + applp + adcobhex <==> adp + pi + (2) h + adocbip | ATP + Adenosylcobyric acid + (R)-1-Aminopropan-2-yl phosphate <-> 2 H+ + Phosphate + ADP + Adenosyl cobinamide phosphate | cytosol | - | CAC0582 | -
gtp + h + adocbip <==> ppi + agdpcbi | H+ + GTP + Adenosyl cobinamide phosphate <-> PPi + Adenosylcobinamide-GDP | cytosol | - | CAC1383 | -
gtp + adocbi <==> gdp + h + adocbip | GTP + Adenosyl cobinamide -> H+ + GDP + Adenosyl cobinamide phosphate | cytosol | - | CAC1383 | - Closed in the default model.
pi + h + ppcoa <==> coa + ppap | H+ + Phosphate + Propionyl-CoA <-> CoA + Propionyl phosphate | cytosol | - | CAC1742 | -
atp + h + ppa <==> adp + ppap | H+ + ATP + Propionate <-> ADP + Propionyl phosphate | cytosol | - | - | -
4r5au + db4p <==> (2) h2o + pi + h + dmlz | 4--1-D-Ribitylamino-5-aminouracil + 3-4-dihydroxy-2-butanone4-phosphate <-> H+ + Phosphate + 2 H2O + 6-7-Dimethyl-8--1-D-ribityllumazine | cytosol | - | CAC0593 | -
(2) dmlz --> ribflv + 4r5au | 2 6-7-Dimethyl-8--1-D-ribityllumazine -> Riboflavin + 4--1-D-Ribitylamino-5-aminouracil | cytosol | - | CAC0591 | -
atp + ribflv <==> adp + fmn | ATP + Riboflavin <-> ADP + FMN | cytosol | - | CAC1806 | -
atp + fmn --> ppi + fad | ATP + FMN -> PPi + FAD | cytosol | - | CAC1806 | -
fmnh2 + (2) co2dam <==> fmn + (2) h + (2) co1dam | 2 Cob(II)yrinate diamide + FMNH2 <-> 2 H+ + FMN + 2 Cob(I)yrinate diamide | cytosol | - | - | -
atp + 4r5au --> h2o + adp  + 5apru | ATP + 4--1-D-Ribitylamino-5-aminouracil -> H2O + ADP + 5-Amino-6--5-phosphoribosylaminouracil | cytosol | - | - | -
nadp + 5aprbu <==> nadph + h + 5apru | NADP + 5-Amino-6--5-phosphoribitylaminouracil <-> H+ + NADPH + 5-Amino-6--5-phosphoribosylaminouracil | cytosol | - | CAC0590 | -
atp + rbl-D <==> adp + ru5p-D | ATP + D-Ribulose <-> ADP + D-Ribulose5-phosphate | cytosol | - | CAC1344 | -
ru5p-D <==> xu5p-D | D-Ribulose5-phosphate <-> D-Xylulose5-phosphate | cytosol | - | CAC1730 | -
ru5p-L <==> xu5p-D | L-ribulose-5-phosphate <-> D-Xylulose5-phosphate | cytosol | - | CAC1341 | -
pi + h + xu5p-D --> h2o + g3p + actp | H+ + Phosphate + D-Xylulose5-phosphate -> H2O + Glyceraldehyde3-phosphate + Acetylphosphate | cytosol | - | CAC1343 | - Closed in the default model.
atp + xylu-D <==> adp + xu5p-D | ATP + D-Lyxulose <-> ADP + D-Xylulose5-phosphate | cytosol | - | CAC2612 | -
nadp + Ribitol 5-phosphate <==> nadph + (1) h + ru5p-D | NADP + Ribitol 5-phosphate <-> H+ + NADPH + D-Ribulose5-phosphate | cytosol | - | - | -
atp + thmpp <==> adp + thmtp | ATP + TPP <-> ADP + Thiamin triphosphate | cytosol | - | - | -
dgtp + uri <==>  ump + dgdp | dGTP + Uridine -> dGDP + UMP | cytosol | - | CAC0672 | -
atp + dgmp <==> adp + dgdp | ATP + dGMP <-> ADP + dGDP | cytosol | - | CAC1718 | -
dgtp + Cytidine <==> cmp  + dgdp | dGTP + Cytidine -> CMP + dGDP | cytosol | - | CAC0672 | -
h2o + dgtp --> ppi + dgmp | H2O + dGTP -> PPi + dGMP | cytosol | - | CAC3212 | -
h2o + dgmp --> pi + h + dgsn | H2O + dGMP -> H+ + Phosphate + Deoxyguanosine | cytosol | - | CAC1963 or CAC0353 | - Closed in the default model.
atp + dgsn <==> adp  + dgmp | ATP + Deoxyguanosine <-> ADP + dGMP | cytosol | - | - | -
gtp + trdrd --> h2o + dgtp + trdox | trdrd + GTP -> H2O + trdox + dGTP | cytosol | - | CAC1209 or CAC0480 | -
atp + trdrd --> h2o + datp + trdox | trdrd + ATP -> H2O + trdox + dATP | cytosol | - | CAC1209 or CAC0480 | - Closed in the default model.
datp + Cytidine <==> cmp  + dadp | dATP + Cytidine -> CMP + dADP | cytosol | - | CAC0672 | -
h2o2 + trdrd --> (2) h2o + trdox | trdrd + H2O2 -> 2 H2O + trdox | cytosol | - | CAC1547 or CAC3083 or CAC0824 | -
tsul + acser + trdrd <==> ac + so3 + cys-L + trdox | trdrd + H2S2O3 + O-Acetyl-L-serine -> trdox + Sulfite + Acetate + L-Cysteine | cytosol | - | CAC2235 | -
fad + amp + so3 <==> aps + fadh2 | Sulfite + AMP + FAD <-> APS + FADH2 | cytosol | - | CAC0104 and CAC0105 | -
atp + aps <==> adp + paps | ATP + APS <-> ADP + 3-phosphoadenylylsulfate | cytosol | - | CAC0103 | -
paps + trdrd --> pap + so3 + trdox | trdrd + 3-phosphoadenylylsulfate -> trdox + Sulfite + Adenosine 3-5-bisphosphate | cytosol | - | - | -
(3) nadph + (4) h + so3 --> (3) h2o + (3) nadp + h2s | 4 H+ + 3 NADPH + Sulfite -> 3 NADP + 3 H2O + H2S | cytosol | - | - | -
h2o + atp + gtp + so4 <==> pi + ppi + gdp + aps | H2O + ATP + Sulfate + GTP <-> Phosphate + PPi + APS + GDP | cytosol | - | CAC0109 and CAC0110 | -
adp + trdrd --> h2o + dadp + trdox | trdrd + ADP -> H2O + trdox + dADP | cytosol | - | CAC3276 and CAC3277 | -
udp + trdrd --> h2o + dudp + trdox | trdrd + UDP -> H2O + trdox + dUDP | cytosol | - | CAC3276 and CAC3277 | -
tsul + trdrd + acser --> ac + so3 + cys-L + trdox | trdrd + H2S2O3 + O-Acetyl-L-serine -> trdox + Sulfite + Acetate + L-Cysteine | cytosol | - | - | -
tsul + trdrd + achms --> ac + so3 + hcys-L + trdox | trdrd + H2S2O3 + O-Acetyl-L-homoserine -> trdox + Sulfite + Acetate + Homocysteine | cytosol | - | - | -
C15811 + C15813 <==> C15814 | C15813 + C15811 <-> C15814 | cytosol | - | - | -
C15814 <==> C15815 | C15814 <-> C15815 | cytosol | - | - | -
acser + seln --> ac + h + scys-L | O-Acetyl-L-serine + Selenide -> H+ + Acetate + L-Selenocysteine | cytosol | - | - | -
scys-L + O-Phosphorylhomoserine <==> pi + L-Selenocystathionine + (1) h | L-Selenocysteine + O-Phosphorylhomoserine <-> H+ + Phosphate + L-Selenocystathionine | cytosol | - | - | -
achms + scys-L --> ac + h + L-Selenocystathionine | O-Acetyl-L-homoserine + L-Selenocysteine -> H+ + Acetate + L-Selenocystathionine | cytosol | - | - | -
suchms + scys-L <==> succ + (1) h + L-Selenocystathionine | O-Succinyl-L-homoserine + L-Selenocysteine -> H+ + Succinate + L-Selenocystathionine | cytosol | - | - | -
glu5sa --> h2o + h + 1pyr5c | L-Glutamate5-semialdehyde -> H+ + H2O + 1-Pyrroline-5-carboxylate | cytosol | - | - | -
nad + pro-L <==> nadh + h + 1pyr5c | NAD + L-Proline <-> NADH + H+ + 1-Pyrroline-5-carboxylate | cytosol | - | CAC3252 | -
4adcho --> pyr + h + 4abz | ADC -> Pyruvate + H+ + ABEE | cytosol | - | - | -
atp + nh4 + xmp <==> ppi + amp + (1) h + gmp | NH3 + ATP + XMP -> H+ + PPi + AMP + GMP | cytosol | - | - | - Closed in the default model.
2dr1p <==> 2dr5p | deoxyribose-1-phosphate <-> deoxyribose-5-phosphate | cytosol | - | CAC2065 | -
(3) h + nadph + fol --> nadp + thf | 3 H+ + NADPH + Folate -> NADP + Tetrahydrofolate | cytosol | - | CAC3004 | -
nadp + pant-R <==> nadph + h + 2dhp | NADP + Pantoate <-> H+ + NADPH + 2-Dehydropantoate | cytosol | - | CAC1605 or CAC0091 or CAC2937 | -
h + alac-S --> co2 + actn-R | H+ + ALCTT -> CO2 + ACTN | cytosol | - | - | -
atp + uri <==> adp + ump | ATP + Uridine -> ADP + UMP | cytosol | - | CAC0672 | - Closed in the default model.
itp + uri <==> idp + ump | ITP + Uridine -> IDP + UMP | cytosol | - | CAC0672 | - Closed in the default model.
itp + Cytidine <==> cmp + idp | ITP + Cytidine <-> CMP + IDP | cytosol | - | CAC1848 | -
gtp + uri <==> gdp + ump | GTP + Uridine -> GDP + UMP | cytosol | - | CAC0672 | - Closed in the default model.
pi + h + uri <==> ura + r1p | H+ + Phosphate + Uridine -> Uracil + Ribose 1-phosphate | cytosol | - | CAC1546 | - Closed in the default model.
h2o + 5prdmbz --> pi + h + rdmbzi | H2O + alpha-Ribazole 5'-phosphate -> H+ + Phosphate + alpha-Ribazole | cytosol | - | CAC1385 | -
h2o + (2) h + urea --> co2 + (2) nh4 | 2 H+ + H2O + Urea -> 2 NH3 + CO2 | cytosol | - | - | -
arg-L + h --> co2 + agm | H+ + L-Arginine -> CO2 + Agmatine | cytosol | - | CAC2338 or CAC0297 | -
h2o + succoa + thdp <==> coa + sl2a6o | H2O + Succinyl-CoA + tetrahydrodipicolinate <-> CoA + N-Succinyl-L-2-amino-6-oxopimelate | cytosol | - | CAC2381 | -
nad + coa + 4mop <==> nadh + co2 + ivcoa | NAD + CoA + 4MOP <-> NADH + CO2 + Isovaleryl-CoA | cytosol | - | - | -
nad + 4hdxbutn <==> nadh + h + sucsal | NAD + 4-Hydroxybutanoate <-> NADH + H+ + 4-Oxobutanoate | cytosol | - | CAC1574 | -
h2o + atp + cobalt2 + hgbam <==> adp + pi + (2) h + co2dam | H2O + ATP + Co2+ + Hydrogenobyrinate diamide <-> 2 H+ + Phosphate + ADP + Cob(II)yrinate diamide | cytosol | - | - | -
h + msa --> co2 + acald | H+ + 3-Oxopropanoate -> CO2 + Acetaldehyde | cytosol | - | - | -
h2o + gam6p --> nh4 + f6p | H2O + D-Glucosamine phosphate -> NH3 + D-fructose-6-phosphate | cytosol | - | CAC0187 | - Closed in the default model.
gam1p <==> gam6p | D-Glucosamine1-phosphate <-> D-Glucosamine phosphate | cytosol | - | CAC0484 | -
h2o + nicrnt --> pi + h + Nicotinate D-ribonucleoside | H2O + Nicotinate ribonucleotide -> H+ + Phosphate + Nicotinate D-ribonucleoside | cytosol | - | CAC1963 or CAC0353 | - Closed in the default model.
h2o + nmn <==> nh4 + nicrnt | H2O + Nicotinamide ribonucleotide <-> NH3 + Nicotinate ribonucleotide | cytosol | - | - | -
nadph + h + 5-methyl-3-oxo-hexanoyl-ACP <==> nadp + 5-methyl-3-hydroxy-hexanoyl-ACP | H+ + NADPH + 5-methyl-3-oxo-hexanoyl-ACP <-> NADP + 5-methyl-3-hydroxy-hexanoyl-ACP | cytosol | - | CAC2626 or CAC3462 or CAC3574 | -
5-methyl-3-hydroxy-hexanoyl-ACP <==> h2o + 5-methyl-trans-hex-2-enoyl-ACP | 5-methyl-3-hydroxy-hexanoyl-ACP <-> H2O + 5-methyl-trans-hex-2-enoyl-ACP | cytosol | - | CAC3571 | -
nadph + h + 5-methyl-trans-hex-2-enoyl-ACP --> nadp + 5-methyl-hexanoyl-ACP | H+ + NADPH + 5-methyl-trans-hex-2-enoyl-ACP -> NADP + 5-methyl-hexanoyl-ACP | cytosol | - | - | -
nadph + h + 4-methyl-3-oxo-hexanoyl-ACP <==> nadp + 4-methyl-3-hydroxy-hexanoyl-ACP | H+ + NADPH + 4-methyl-3-oxo-hexanoyl-ACP <-> NADP + 4-methyl-3-hydroxy-hexanoyl-ACP | cytosol | - | CAC2626 or CAC3462 or CAC3574 | -
4-methyl-3-hydroxy-hexanoyl-ACP <==> h2o + 4-methyl-trans-hex-2-enoyl-ACP | 4-methyl-3-hydroxy-hexanoyl-ACP <-> H2O + 4-methyl-trans-hex-2-enoyl-ACP | cytosol | - | CAC3571 | -
nadph + h + 4-methyl-trans-hex-2-enoyl-ACP --> nadp + 4-methyl-hexanoyl-ACP | H+ + NADPH + 4-methyl-trans-hex-2-enoyl-ACP -> NADP + 4-methyl-hexanoyl-ACP | cytosol | - | - | -
nadph + h + 4-methyl-3-oxo-pentanoyl-ACP <==> nadp + 4-methyl-3-hydroxy-pentanoyl-ACP | H+ + NADPH + 4-methyl-3-oxo-pentanoyl-ACP <-> NADP + 4-methyl-3-hydroxy-pentanoyl-ACP | cytosol | - | CAC2626 or CAC3462 or CAC3574 | -
4-methyl-3-hydroxy-pentanoyl-ACP <==> h2o + 4-methyl-trans-pent-2-enoyl-ACP | 4-methyl-3-hydroxy-pentanoyl-ACP <-> H2O + 4-methyl-trans-pent-2-enoyl-ACP | cytosol | - | CAC3571 | -
2pg <==> h2o + pep | 2-Phospho-D-glycerate <-> H2O + Phosphoenolpyruvate | cytosol | - | CAC0713 | -
pep + skm5p <==> pi + h + 3psme | Phosphoenolpyruvate + 3-phosphoshikimate <-> H+ + Phosphate + 5-O--1-Carboxyvinyl-3-phosphoshikimate | cytosol | - | CAC0895 | -
3psme --> pi + h + chor | 5-O--1-Carboxyvinyl-3-phosphoshikimate -> H+ + Phosphate + Chorismate | cytosol | - | CAC0896 | -
chor --> pphn | Chorismate -> Prephenate | cytosol | - | CAC1234 | -
h + pphn --> h2o + co2 + phpyr | H+ + Prephenate -> H2O + CO2 + Phenylpyruvate | cytosol | - | CAC0217 | -
nad + pphn --> nadh + co2 + 34hpp | NAD + Prephenate -> NADH + CO2 + p-hydroxyphenylpyruvate | cytosol | - | CAC0893 | -
nh4 + chor --> h2o + pyr + h + anth | NH3 + Chorismate -> Pyruvate + H+ + H2O + Anthranilate | cytosol | - | CAC3162 and CAC3163 | -
chor <==> ichor | Chorismate <-> Isochorismate | cytosol | - | - | -
ichor --> pyr + salc | Isochorismate -> Pyruvate + SALC | cytosol | - | CAC2900 or CAC0699 | -
h2o + ichor --> pyr + 23ddhb | H2O + Isochorismate -> Pyruvate + 2,3-Dihydroxy-2,3-dihydrobenzoate | cytosol | - | CAC3465 | -
atp + pyr <==> adp + pep | ADP + Phosphoenolpyruvate -> Pyruvate + ATP | cytosol | - | CAC1036 or CAC0518 | -
ser-L <==> h2o + Dehydroalanine | L-Serine <-> H2O + Dehydroalanine | cytosol | - | CAC0673 and CAC0674 | -
h2o + nad + cbs_412 <==> nadh + (2) h + his-L | NAD + H2O + L-Histidinal <-> NADH + 2 H+ + L-Histidine | cytosol | - | CAC0937 | -
his-L --> nh4 + urcan | L-Histidine -> NH3 + Urocanate | cytosol | - | - | -
4izp <==> h2o + urcan | 4-Imidazolone-5-propanoate <-> H2O + Urocanate | cytosol | - | - | -
thr-L + atp  --> thrp + adp | ATP + L-Threonine -> ADP + L-Threonine phosphate | cytosol | - | CAC1371 | -
h + thrp --> co2 + applp | H+ + L-Threonine phosphate -> CO2 + (R)-1-Aminopropan-2-yl phosphate | cytosol | - | CAC1369 | -
nadh + h + hpyr --> nad + glyc-R | Hydroxypyruvate + NADH + H+ -> NAD + Glycerate | cytosol | - | CAC2945 | -
nadp + glyc-R <==> nadph + h + 2h3opp | NADP + Glycerate -> H+ + NADPH + Tartronate semialdehyde | cytosol | - | - | - Closed in the default model.
h + hpyr --> co2 + gcald | Hydroxypyruvate + H+ -> CO2 + Glycolaldehyde | cytosol | - | - | -
h2o + suchms --> nh4 + succ + h + 2obut | H2O + O-Succinyl-L-homoserine -> H+ + NH3 + Succinate + 2-Oxobutyrate | cytosol | - | CAC0390 | -
nad + 2hbut <==> nadh + h + 2obut | NAD + 2-Hydroxybutyrate <-> NADH + H+ + 2-Oxobutyrate | cytosol | - | CAC0267 or CAC3552 | -
h2o + Cystathionine --> nh4 + pyr + hcys-L | H2O + Cystathionine -> Pyruvate + NH3 + Homocysteine | cytosol | - | CAC0391 or CAC2970 | -
h2o + Cystathionine --> nh4 + cys-L + 2obut | H2O + Cystathionine -> NH3 + L-Cysteine + 2-Oxobutyrate | cytosol | - | CAC0930 | -
h2o + h + adn --> nh4 + ins | H+ + H2O + Adenosine -> NH3 + Inosine | cytosol | - | CAC3005 | -
nadp + pre6b <==> nadph + h + pre6a | NADP + Precorrin 6B <-> H+ + NADPH + Precorrin 6A | cytosol | - | CAC1381 | -
h + acac --> co2 + acetone | H+ + Acetoacetate -> CO2 + Acetone | cytosol | - | - | -
nadh + o2 + h + pre3a <==> h2o + nad + pre3b | NADH + H+ + O2 + Precorrin 3A -> NAD + H2O + Precorrin 3B | cytosol | - | - | - Closed in the default model.
h + pre8 <==> hgbyr | H+ + Precorrin 8 <-> Hydrogenobyrinate | cytosol | - | CAC1376 | -
copre8 <==> cobya | Cobalt-precorrin 8 <-> Cobyrinate | cytosol | - | CAC1376 | -
nadph + h + copre6 <==> nadp + codhpre6 | H+ + NADPH + Cobalt-precorrin 6 <-> NADP + Cobalt-precorrin 6B | cytosol | - | CAC1381 | -
o2 + (4) h + (4) fe2 <==> (2) h2o + (4) fe3 | 4 H+ + O2 + 4 Fe2+ <-> 2 H2O + 4 fe3 | cytosol | - | - | -
amp + (2) ficytc + Selenite <==> (2) focytc + Adenylylselenate + (2) h | AMP + 2 Cytochrome c3+ + Selenite <-> 2 H+ + Adenylylselenate + 2 Cytochrome c2+ | cytosol | - | CAC0104 | -
atp + Adenylylselenate <==> adp + (1) h + 3-Phosphoadenylylselenate | ATP + Adenylylselenate <-> H+ + ADP + 3'-Phosphoadenylylselenate | cytosol | - | CAC0103 | -
atp + Selenate <==> ppi + Adenylylselenate | ATP + Selenate <-> PPi + Adenylylselenate | cytosol | - | CAC0109 and CAC0110 | -
atp + so4 + h <==> ppi + aps | H+ + ATP + Sulfate -> PPi + APS | cytosol | - | CAC0109 and CAC0110 | - Closed in the default model.
h + mnl + Protein N-pros-phosphohistidine <==> mnl1p + Protein histidine | H+ + D-Mannitol + Protein N-pros-phosphohistidine <-> D-mannitol-1-phosphate + Protein histidine | cytosol | - | CAC0154 and CAC0156 | -
h + fru + Protein N-pros-phosphohistidine <==> f1p + Protein histidine | H+ + Protein N-pros-phosphohistidine + D-Fructose <-> Protein histidine + D-fructose-1-phosphate | cytosol | - | CAC0233 and CAC0234 | -
f1p <==> dhap + glyald | D-fructose-1-phosphate -> Glycerone-phosphate + D-Glyceraldehyde | cytosol | - | CAC0827 | -
atp + f1p <==> adp + fdp | ATP + D-fructose-1-phosphate -> ADP + D-fructose-1,6-bisphosphate | cytosol | - | CAC2951 or CAC0232 | -
h + arbt + Protein N-pros-phosphohistidine <==> arbt6p + Protein histidine | H+ + Protein N-pros-phosphohistidine + Ursin <-> Protein histidine + Arbutin-6P | cytosol | - | CAC0532 and CAC0570 and CAC1354 and CAC2995 and CAC3427 | -
h2o + arbt6p <==> g6p + hqn | H2O + Arbutin-6P -> D-glucose-6-phosphate + Quinol | cytosol | - | CAP0010 or CAC1084 or CAC1405 or CAC1408 or CAC0743 | - Closed in the default model.
h + salcn + Protein N-pros-phosphohistidine <==> salc6p + Protein histidine | H+ + Protein N-pros-phosphohistidine + Salicin <-> Protein histidine + Salicin-6P | cytosol | - | CAC0570 and CAC1354 and CAC2995 and CAC3427 | -
h2o + salc6p <==> g6p-B + 2hxmp | H2O + Salicin-6P -> beta-D-Glucose 6-phosphate + Saligenin | cytosol | - | CAP0010 or CAC1084 or CAC1405 or CAC1408 or CAC0743 | - Closed in the default model.
h + acgal + Protein N-pros-phosphohistidine <==> Protein histidine + N-Acetyl-D-galactosamine 6-phosphate | H+ + Protein N-pros-phosphohistidine + N-Acetyl-D-chondrosamine <-> Protein histidine + N-Acetyl-D-galactosamine 6-phosphate | cytosol | - | CAC1457 | -
h + D-Chondrosamine + Protein N-pros-phosphohistidine <==> Protein histidine + D-Galactosamine 6-phosphate | H+ + Protein N-pros-phosphohistidine + D-Chondrosamine <-> Protein histidine + D-Galactosamine 6-phosphate | cytosol | - | CAC1457 | -
h + man + Protein N-pros-phosphohistidine <==> man6p + Protein histidine | H+ + Protein N-pros-phosphohistidine + D-Mannose <-> Protein histidine + D-mannose-6-phosphate | cytosol | - | CAC1458 and CAP0066 and CAP0067 and CAP0068 | -
man6p <==> man1p | D-mannose-6-phosphate <-> D-Mannose1-phosphate | cytosol | - | CAC2981 | -
gtp + man1p <==> ppi + gdpmann | GTP + D-Mannose1-phosphate -> PPi + GDP-mannose | cytosol | - | CAC2981 | - Closed in the default model.
gdpmann <==> h2o + gdpddman | GDP-mannose <-> H2O + GDP-4-dehydro-D-rhamnose | cytosol | - | CAC2180 | -
nadp + gdpfuc <==> nadph + h + gdpddman | NADP + GDP-L-fucose <-> H+ + NADPH + GDP-4-dehydro-D-rhamnose | cytosol | - | CAC2179 | -
h + pi + gdpmann --> gdp  + man1p | H+ + Phosphate + GDP-mannose -> GDP + D-Mannose1-phosphate | cytosol | - | CAC2968 and CAC3058 and CAC3072 | -
h + galt + Protein N-pros-phosphohistidine <==> galt1p + Protein histidine | H+ + Protein N-pros-phosphohistidine + Dulcose <-> Protein histidine + Galactitol 1-phosphate | cytosol | - | CAC2956 and CAC2957 and CAC2958 | -
h + lcts + Protein N-pros-phosphohistidine <==> Lac6p + Protein histidine | H+ + Protein N-pros-phosphohistidine + LACT <-> Protein histidine + Lactose-6-phosphate | cytosol | - | CAC2964 and CAC2965 | -
h2o + Lac6p <==> glc-D-B + dgal6p | H2O + Lactose-6-phosphate <-> beta-D-Glucose + 6-Phospho-D-galactose | cytosol | - | CAC2963 | -
atp + glc-D-B <==> adp + g6p-B | ATP + beta-D-Glucose -> ADP + beta-D-Glucose 6-phosphate | cytosol | - | CAC2613 | -
(2) h2o + Cellulose <==> (2) glc-D-B | 2 H2O + Cellulose <-> 2 beta-D-Glucose | cytosol | - | - | -
dgal6p <==> tag6p-D | 6-Phospho-D-galactose <-> D-Tagatose 6-phosphate | cytosol | - | CAC2953 and CAC2954 | -
itp + tag6p-D -->  idp + tagdp-D | D-Tagatose 6-phosphate + ITP -> D-Tagatose 1,6-biphosphate + IDP | cytosol | - | CAC0517 | -
atp + tag6p-D <==> adp + tagdp-D | ATP + D-Tagatose 6-phosphate -> ADP + D-Tagatose 1,6-biphosphate | cytosol | - | CAC2951 or CAC0232 or CAC0517 | -
h + acgam + Protein N-pros-phosphohistidine <==> acgam6p + Protein histidine | H+ + Protein N-pros-phosphohistidine + N-Acetyl-D-glucosamine <-> Protein histidine + N-Acetyl-D-glucosamine 6-phosphate | cytosol | - | - | -
h2o + acmum6p <==> lac-D + acgam6p | H2O + MurNAc 6-phosphate <-> D-Lactate + N-Acetyl-D-glucosamine 6-phosphate | cytosol | - | CAC0175 | -
nad + lac-D <==> nadh + pyr + h | NAD + D-Lactate -> Pyruvate + NADH + H+ | cytosol | - | CAC1543 or CAC2691 | - Closed in the default model.
lac-L <==> lac-D | L-Lactate <-> D-Lactate | cytosol | - | - | -
h + malt + Protein N-pros-phosphohistidine <==> malt6p + Protein histidine | H+ + Protein N-pros-phosphohistidine + Maltose <-> Protein histidine + maltose-6-phosphate | cytosol | - | - | -
h2o + malt6p <==> glc-D + g6p | H2O + maltose-6-phosphate -> D-Glucose + D-glucose-6-phosphate | cytosol | - | CAC3426 or CAC0533 | -
h + glc-D + Protein N-pros-phosphohistidine <==> g6p + Protein histidine | H+ + Protein N-pros-phosphohistidine + D-Glucose -> Protein histidine + D-glucose-6-phosphate | cytosol | - | CAC0570 and CAC1354 and CAC2995 and CAC3425 and CAC3427 | - Closed in the default model.
h + tre + Protein N-pros-phosphohistidine <==> tre6p + Protein histidine | H+ + Protein N-pros-phosphohistidine + TRHL <-> Protein histidine + Trehalose 6-phosphate | cytosol | - | - | -
h2o + tre6p <==> glc-D + g6p | H2O + Trehalose 6-phosphate -> D-Glucose + D-glucose-6-phosphate | cytosol | - | CAC0533 | -
glc-D <==> glc-D-B | D-Glucose -> beta-D-Glucose | cytosol | - | CAC1349 | - Closed in the default model.
(2) glc-D + Levan <==> (2) sucr | 2 D-Glucose + Levan <-> 2 Sucrose | cytosol | - | CAC1772 | -
h2o + sucr <==> glc-D + fru | H2O + Sucrose -> D-Fructose + D-Glucose | cytosol | - | CAC0425 | -
h2o + lcts <==> glc-D + gal | H2O + LACT <-> D-Glucose + Galactose | cytosol | - | CAC2514 | -
h2o + madg <==> glc-D + meoh | H2O + alpha-Methyl-D-glucoside <-> D-Glucose + Methanol | cytosol | - | CAP0010 or CAC1084 or CAC0385 | -
h2o + mbdg <==> glc-D + meoh | H2O + beta-Methylglucoside <-> D-Glucose + Methanol | cytosol | - | CAP0010 or CAC1084 or CAC0385 | -
h2o + D-Glucoside <==> glc-D + ROH | H2O + D-Glucoside <-> D-Glucose + ROH | cytosol | - | - | -
h2o + Cyanoglycoside <==> glc-D + Cyanohydrin | H2O + Cyanoglycoside <-> D-Glucose + Cyanohydrin | cytosol | - | - | -
(2) h2o + Galactan <==> (4) gal | 2 H2O + Galactan <-> 4 Galactose | cytosol | - | CAC2514 | -
atp + gal <==> adp + gal1p | ATP + Galactose -> ADP + D-Galactose 1-phosphate | cytosol | - | CAC2959 | -
h2o + stchs <==> fru + Manninotriose | H2O + Stachyose <-> D-Fructose + Manninotriose | cytosol | - | CAC0425 | -
h2o + raffin <==> fru + melib | H2O + Melitose <-> D-Fructose + Melibiose | cytosol | - | CAC0425 | -
atp + fru <==> adp + f6p | ATP + D-Fructose -> ADP + D-fructose-6-phosphate | cytosol | - | CAC1523 or CAC0424 | -
h2o + suc6p <==> pi + sucr + h | H2O + 6-Phosphosucrose <-> H+ + Phosphate + Sucrose | cytosol | - | - | -
h2o + tre6p <==> pi + tre + h | H2O + Trehalose 6-phosphate <-> H+ + Phosphate + TRHL | cytosol | - | - | -
pi + h + tre <==> glc-D + g1p-B | H+ + Phosphate + TRHL -> D-Glucose + beta-D-Glucose 1-phosphate | cytosol | - | CAC2685 | - Closed in the default model.
h + acmum + Protein N-pros-phosphohistidine <==> Protein histidine + acmum6p | H+ + Protein N-pros-phosphohistidine + N-Acetylmuramate <-> Protein histidine + MurNAc 6-phosphate | cytosol | - | - | -
h2o + chitob <==> (2) acgam | H2O + Chitobiose <-> 2 N-Acetyl-D-glucosamine | cytosol | - | CAC0182 | -
ppi + btamp --> atp + h + btn | PPi + Biotinyl-5-AMP -> H+ + ATP + BIOT | cytosol | - | CAC0212 or CAC0589 | -
h2o + 23camp <==> 3amp | H2O + 2',3'-Cyclic AMP <-> 3'-AMP | cytosol | - | CAC0353 | -
h2o + 23cgmp <==> 3gmp | H2O + 2',3'-Cyclic GMP <-> Gp | cytosol | - | CAC0353 | -
h2o + 23cump <==>  3ump | H2O + 2',3'-Cyclic UMP <-> 3'-UMP | cytosol | - | CAC0353 | -
h2o + 23ccmp <==> 3cmp | H2O + 2',3'-Cyclic CMP <-> 3'-CMP | cytosol | - | CAC0353 | -
h2o + NG,NG-Dimethyl-L-arginine --> citr-L + dma | H2O + NG,NG-Dimethyl-L-arginine -> Citrulline + (CH3)2NH | cytosol | - | CAC0376 | -
h2o + 2pglyc --> pi + h + glyclt | H2O + 2-Phosphoglycolate -> H+ + Phosphate + Glycolate | cytosol | - | CAC0418 | -
h2o + suc6p <==> g6p + fru | H2O + 6-Phosphosucrose -> D-Fructose + D-glucose-6-phosphate | cytosol | - | CAC0425 | - Closed in the default model.
--> dnarep | -> DNA replication | cytosol | - | CAC0516 and CAC1627 and CAC1628 and CAC1721 and CAC3715 and CAC1273 and CAC2060 and CAC2061 and CAC1785 and CAC1195 and CAC3211 and CAC0001 and CAC0002 and CAC0300 and CAC0125 and CAC1299 and CAC1933 and CAC1751 and CAC0006 and CAC0007 and CAC0945 or CAC1223 and CAC1627 and CAC1628 and CAC1721 and CAC3715 and CAC1273 and CAC2060 and CAC2061 and CAC1785 and CAC1195 and CAC3211 and CAC0001 and CAC0002 and CAC0300 and CAC0125 and CAC1299 and CAC1933 and CAC1751 and CAC0006 and CAC0007 and CAC0945 or CAC3442 and CAC1627 and CAC1628 and CAC1721 and CAC3715 and CAC1273 and CAC2060 and CAC2061 and CAC1785 and CAC1195 and CAC3211 and CAC0001 and CAC0002 and CAC0300 and CAC0125 and CAC1299 and CAC1933 and CAC1751 and CAC0006 and CAC0007 and CAC0945 or CAC0516 and CAC1627 and CAC1628 and CAC1721 and CAC3715 and CAC1273 and CAC2060 and CAC2061 and CAC1785 and CAC2673 and CAC2674 and CAC3211 and CAC0001 and CAC0002 and CAC0300 and CAC0125 and CAC1299 and CAC1933 and CAC1751 and CAC0006 and CAC0007 and CAC0945 or CAC1223 and CAC1627 and CAC1628 and CAC1721 and CAC3715 and CAC1273 and CAC2060 and CAC2061 and CAC1785 and CAC2673 and CAC2674 and CAC3211 and CAC0001 and CAC0002 and CAC0300 and CAC0125 and CAC1299 and CAC1933 and CAC1751 and CAC0006 and CAC0007 and CAC0945 or CAC3442 and CAC1627 and CAC1628 and CAC1721 and CAC3715 and CAC1273 and CAC2060 and CAC2061 and CAC1785 and CAC2673 and CAC2674 and CAC3211 and CAC0001 and CAC0002 and CAC0300 and CAC0125 and CAC1299 and CAC1933 and CAC1751 and CAC0006 and CAC0007 and CAC0945 or CAC0516 and CAC1627 and CAC1628 and CAC1721 and CAC3715 and CAC1273 and CAC2060 and CAC2061 and CAC1785 and CAC1195 and CAC3211 and CAC0001 and CAC0002 and CAC0300 and CAC0125 and CAC1299 and CAC1933 and CAC1751 and CAC0006 and CAC0007 and CAC1919 or CAC1223 and CAC1627 and CAC1628 and CAC1721 and CAC3715 and CAC1273 and CAC2060 and CAC2061 and CAC1785 and CAC1195 and CAC3211 and CAC0001 and CAC0002 and CAC0300 and CAC0125 and CAC1299 and CAC1933 and CAC1751 and CAC0006 and CAC0007 and CAC1919 or CAC3442 and CAC1627 and CAC1628 and CAC1721 and CAC3715 and CAC1273 and CAC2060 and CAC2061 and CAC1785 and CAC1195 and CAC3211 and CAC0001 and CAC0002 and CAC0300 and CAC0125 and CAC1299 and CAC1933 and CAC1751 and CAC0006 and CAC0007 and CAC1919 or CAC0516 and CAC1627 and CAC1628 and CAC1721 and CAC3715 and CAC1273 and CAC2060 and CAC2061 and CAC1785 and CAC2673 and CAC2674 and CAC3211 and CAC0001 and CAC0002 and CAC0300 and CAC0125 and CAC1299 and CAC1933 and CAC1751 and CAC0006 and CAC0007 and CAC1919 or CAC1223 and CAC1627 and CAC1628 and CAC1721 and CAC3715 and CAC1273 and CAC2060 and CAC2061 and CAC1785 and CAC2673 and CAC2674 and CAC3211 and CAC0001 and CAC0002 and CAC0300 and CAC0125 and CAC1299 and CAC1933 and CAC1751 and CAC0006 and CAC0007 and CAC1919 or CAC3442 and CAC1627 and CAC1628 and CAC1721 and CAC3715 and CAC1273 and CAC2060 and CAC2061 and CAC1785 and CAC2673 and CAC2674 and CAC3211 and CAC0001 and CAC0002 and CAC0300 and CAC0125 and CAC1299 and CAC1933 and CAC1751 and CAC0006 and CAC0007 and CAC1919 or CAC0516 and CAC1627 and CAC1628 and CAC1721 and CAC3715 and CAC1273 and CAC2060 and CAC2061 and CAC1785 and CAC1195 and CAC3211 and CAC0001 and CAC0002 and CAC0300 and CAC0125 and CAC1299 and CAC1933 and CAC1751 and CAC0006 and CAC0007 and CAC3723 or CAC1223 and CAC1627 and CAC1628 and CAC1721 and CAC3715 and CAC1273 and CAC2060 and CAC2061 and CAC1785 and CAC1195 and CAC3211 and CAC0001 and CAC0002 and CAC0300 and CAC0125 and CAC1299 and CAC1933 and CAC1751 and CAC0006 and CAC0007 and CAC3723 or CAC3442 and CAC1627 and CAC1628 and CAC1721 and CAC3715 and CAC1273 and CAC2060 and CAC2061 and CAC1785 and CAC1195 and CAC3211 and CAC0001 and CAC0002 and CAC0300 and CAC0125 and CAC1299 and CAC1933 and CAC1751 and CAC0006 and CAC0007 and CAC3723 or CAC0516 and CAC1627 and CAC1628 and CAC1721 and CAC3715 and CAC1273 and CAC2060 and CAC2061 and CAC1785 and CAC2673 and CAC2674 and CAC3211 and CAC0001 and CAC0002 and CAC0300 and CAC0125 and CAC1299 and CAC1933 and CAC1751 and CAC0006 and CAC0007 and CAC3723 or CAC1223 and CAC1627 and CAC1628 and CAC1721 and CAC3715 and CAC1273 and CAC2060 and CAC2061 and CAC1785 and CAC2673 and CAC2674 and CAC3211 and CAC0001 and CAC0002 and CAC0300 and CAC0125 and CAC1299 and CAC1933 and CAC1751 and CAC0006 and CAC0007 and CAC3723 or CAC3442 and CAC1627 and CAC1628 and CAC1721 and CAC3715 and CAC1273 and CAC2060 and CAC2061 and CAC1785 and CAC2673 and CAC2674 and CAC3211 and CAC0001 and CAC0002 and CAC0300 and CAC0125 and CAC1299 and CAC1933 and CAC1751 and CAC0006 and CAC0007 and CAC3723 | - Closed in the default model.